One subsystem of 115711.10 (emmamglass/Bacterial_Pathogens_GENRE_Database), a genome-scale metabolic model of Chlamydia pneumoniae AR39: 11 reactions and 11 genes.
The model file names no subsystems; reactions are grouped by the subsystem or pathway that their identifiers have in BiGG, VMH, KEGG or MetaCyc, so a group may be only a fragment of its pathway.
Identifiers like cpn:CPn0721 are KEGG genes, often of other species, which seem to stand in for this genome's matching genes.

reaction | equation | compartment | EC | gene rule | PMID
2-Dehydro-3-deoxy-D-octonate-8-phosphate | Phosphoenolpyruvate + D-Arabinose5-phosphate + H2O => Phosphate + 3-Deoxy-D-manno-octulosonate8-phosphate | cytosol | 2.5.1.55, 4.1.2.16 | cpn:CPn0721 | -
Udp-2,3-Bis(3-Hydroxytetradecanoyl)Glucosamine:2,3-Bis-(3-Hydroxytetradecanoyl)-Alpha-D-Glucosaminyl-1-Phosphate 2,3-Bis(3-Hydroxytetradecanoyl)-Glucosaminyltransferase | UDP-2,3-bis(3-hydroxytetradecanoyl)glucosamine + Lipid X <=> Lipid A disaccharide + UDP | cytosol | 2.4.1.182 | cpn:CPn0965 or bacc:BRDCF_p905 | -
Lipid-A 4'-Kinase | ATP + Lipid A disaccharide <=> ADP + H+ + Lipid IV(A) | cytosol | 2.7.1.130 | cpn:CPn0529 | -
Cmp-3-Deoxy-D-Manno-Oct-2-Ulosonate:Lipid Iva 3-Deoxy-D-Manno-Oct-2-Ulosonate Transferase | Lipid IV(A) + CMP-KDO <=> KDO-lipid IV(A) + CMP + H+ | cytosol | 2.4.99.12 | cpa:CP_0617 | -
Cmp-3-Deoxy-D-Manno-Oct-2-Ulosonate:(Kdo)-Lipid Iva 3-Deoxy-D-Manno-Oct-2-Ulosonate Transferase | KDO-lipid IV(A) + CMP-KDO <=> kdo2-lipid iva + CMP + H+ | cytosol | 2.4.99.13 | cpa:CP_0617 | -
LAUROYLACYLTRAN-RXN | kdo2-lipid iva + Dodecanoyl-ACP <=> Lauroyl-KDO2-lipid IV(A) + ACP | cytosol | 2.3.1.-, 2.3.1.241 | cpa:CP_0676 | -
Endotoxin Synthesis (myristoyl transferase) | kdo2-lipid a + ACP <=> Lauroyl-KDO2-lipid IV(A) + Myristoyl-ACP | cytosol | 2.3.1.- | btrh:F543_17070 | -
(R)-3-Hydroxytetradecanoly-[Acyl-Carrier-Protein]:Udp-N-Acetyl-Glucosamine 3-O-(3-Hydroxytetradecanoyl)Transferase | HMA + UDP-N-acetylglucosamine + H+ <=> UDP-3-O-(beta-hydroxymyristoyl)-N-acetylglucosamine + ACP | cytosol | 2.3.1.129 | cpn:CPn0650 | -
LpxC deacetylase | UDP-3-O-(beta-hydroxymyristoyl)-N-acetylglucosamine + H2O <=> UDP-3-O-(beta-hydroxymyristoyl)-D-glucosamine + Acetate | cytosol | 3.5.1.108 | cpn:CPn0652 | -
(3R)-3-Hydroxymyristoyl-[Acyl-Carrier Protein]:Udp-3-O-[(3R)-3-Hydroxymyristoyl]-Alpha-D-Glucosamine N-Acetyltransferase | UDP-2,3-bis(3-hydroxytetradecanoyl)glucosamine + ACP <=> UDP-3-O-(beta-hydroxymyristoyl)-D-glucosamine + HMA | cytosol | 2.3.1.191 | cpn:CPn0302 | -
CTP:3-deoxy-D-manno-octulosonate cytidylyltransferase | KDO + CTP => CMP-KDO + PPi + H+ | cytosol | 2.7.7.38 | cpn:CPn0235 | -

Genes: cpn:CPn0721, cpn:CPn0965, bacc:BRDCF_p905, cpn:CPn0235, cpn:CPn0652, cpa:CP_0676, cpn:CPn0650, cpa:CP_0617, cpn:CPn0302, btrh:F543_17070, cpn:CPn0529

Subsystem: Lipopolysaccharide biosynthesis